Degradation of aromatic compounds - Asparagus officinalis (garden asparagus)
KEGG pathway aof01220
Organism: Asparagus officinalis (garden asparagus) (Eukaryotes > Plants > Monocots > Asparagus family)
Genes are placed on KEGG's reference pathway by orthology. The organism may not use every step.
Only part of this genome's gene assignments is listed here.
Class: Pathway map

Reactions
- trans-Cinnamate => 4-Coumarate. trans-Cinnamate + [Reduced NADPH---hemoprotein reductase] + Oxygen <=> 4-Coumarate + [Oxidized NADPH---hemoprotein reductase] + H2O (R02253, EC 1.14.14.91). Catalysed by trans-cinnamate 4-monooxygenase: 109846559.
- 6-Hydroxyhexanoic acid => Adipate semialdehyde. 6-Hydroxyhexanoic acid + NADP+ <=> Adipate semialdehyde + NADPH + H+ (R05231, EC 1.1.1.2). Catalysed by alcohol dehydrogenase (NADP+): 109822145, 109822147, 109824216, 109829365, 109830030, 109836616, 109838218, 109839990, 109842773, 109843500.
- 1-Hydroxymethylnaphthalene => 1-Naphthaldehyde. 1-Hydroxymethylnaphthalene + NAD+ <=> 1-Naphthaldehyde + NADH + H+ (R06917, EC 1.1.1.1). Catalysed by S-(hydroxymethyl)glutathione dehydrogenase / alcohol dehydrogenase: 109833970, 109848448.
- (2-Naphthyl)methanol => 2-Naphthaldehyde. (2-Naphthyl)methanol + NAD+ <=> 2-Naphthaldehyde + NADH + H+ (R06927, EC 1.1.1.1). Catalysed by S-(hydroxymethyl)glutathione dehydrogenase / alcohol dehydrogenase: 109833970, 109848448.
- Cinnamoyl-CoA => p-Coumaroyl-CoA. Cinnamoyl-CoA + [Reduced NADPH---hemoprotein reductase] + Oxygen <=> p-Coumaroyl-CoA + [Oxidized NADPH---hemoprotein reductase] + H2O (R08815, EC 1.14.14.91). Catalysed by trans-cinnamate 4-monooxygenase: 109846559.
